EMBL GEMs Brevibacillus brevis NBRC 100599 NBRC 100599 47: Transport
Organism: Brevibacillus brevis NBRC 100599 NBRC 100599 47
100 reactions and 126 genes.
The model file names no subsystems; reactions are grouped by the subsystem or pathway that their identifiers have in BiGG, VMH, KEGG or MetaCyc, so a group may be only a fragment of its pathway.

reaction | equation | compartment | EC | gene rule | PMID
2  hydroxymethyl phenol transport inout via proton symport | H+ [extracellular space] + 2 Hydroxymethyl phenol [extracellular space] ⇌ H+ [cytosol] + 2 Hydroxymethyl phenol [cytosol] | several | - | - | -
2 Phosphoglycolate transport inout via proton symport | H+ [extracellular space] + 2-Phosphoglycolate [extracellular space] ⇌ 2-Phosphoglycolate [cytosol] + H+ [cytosol] | several | - | - | -
3  AMP transport inout via proton symport | 3'-AMP [extracellular space] + H+ [extracellular space] ⇌ H+ [cytosol] + 3'-AMP [cytosol] | several | - | - | -
3  CMP transport in via proton symport | 3'-cmp [extracellular space] + H+ [extracellular space] ⇌ H+ [cytosol] + 3'-cmp [cytosol] | several | - | - | -
Guanosine 3  phsophate transport inout via proton symport | 3'-GMP [extracellular space] + H+ [extracellular space] ⇌ H+ [cytosol] + 3'-GMP [cytosol] | several | - | - | -
3  UMP transport in via proton symport | 3'-UMP [extracellular space] + H+ [extracellular space] ⇌ H+ [cytosol] + 3'-UMP [cytosol] | several | - | - | -
L arabinitol transport via passive diffusion | L Arabinitol [extracellular space] ⇌ L Arabinitol [cytosol] | several | - | - | -
N-Acetyl-D-glucosamine transport via PEP:Pyr PTS | Phosphoenolpyruvate [cytosol] + N-Acetyl-D-glucosamine [extracellular space] → N-Acetyl-D-glucosamine 6-phosphate [cytosol] + Pyruvate [cytosol] | several | - | (WP_012683819.1 and WP_012683820.1 and WP_015893486.1) or (WP_012683819.1 and WP_015891454.1 and WP_015893798.1) | -
Cadminum transport out via antiport | Cadmium [cytosol] + H+ [extracellular space] + Potassium [extracellular space] → H+ [cytosol] + Potassium [cytosol] + Cadmium [extracellular space] | several | - | WP_012685819.1 | -
Choline sulfate transport in via ABC system | ATP [cytosol] + H2O [cytosol] + Choline sulfate [extracellular space] → ADP [cytosol] + H+ [cytosol] + Phosphate [cytosol] + Choline sulfate [cytosol] | several | - | - | -
Chromate transport out via proton antiport | H+ [extracellular space] + Chromate [cytosol] → H+ [cytosol] + Chromate [extracellular space] | several | - | WP_012684292.1 or WP_012684293.1 | -
Copper export via ATPase | ATP [cytosol] + Cu2+ [cytosol] + H2O [cytosol] → ADP [cytosol] + H+ [cytosol] + Phosphate [cytosol] + Cu2+ [extracellular space] | several | 3.6.3.4 | WP_012684124.1 or WP_015892660.1 | -
Cytidine transport in via proton symport | Cytidine [extracellular space] + H+ [extracellular space] → Cytidine [cytosol] + H+ [cytosol] | several | - | WP_012683813.1 | -
Diacetyl transport out via proton antiport | H+ [extracellular space] + Diacetyl [cytosol] → H+ [cytosol] + Diacetyl [extracellular space] | several | - | - | -
D-alanine transport via proton symport | D-Alanine [extracellular space] + H+ [extracellular space] ⇌ D-Alanine [cytosol] + H+ [cytosol] | several | - | WP_012684055.1 or WP_015891035.1 or WP_041749305.1 | -
Dodecanoate transport via proton symport | Dodecanoate (n-C12:0) [periplasm] + H+ [periplasm] → Dodecanoate (n-C12:0) [cytosol] + H+ [cytosol] | several | - | - | -
Dipeptide transport via ABC system  cgly | ATP [cytosol] + H2O [cytosol] + Cys-Gly [extracellular space] → ADP [cytosol] + Cys-Gly [cytosol] + H+ [cytosol] + Phosphate [cytosol] | several | - | WP_012683930.1 and WP_012683931.1 and WP_012683932.1 and WP_012683933.1 | -
D-serine transport via proton symport | H+ [extracellular space] + D-Serine [extracellular space] ⇌ H+ [cytosol] + D-Serine [cytosol] | several | - | WP_012684055.1 or WP_041749305.1 | -
Ethanolamine transport inout via proton symport | Ethanolamine [extracellular space] + H+ [extracellular space] → Ethanolamine [cytosol] + H+ [cytosol] | several | - | WP_012684681.1 | -
Iron (II) transport via ABC system | ATP [cytosol] + H2O [cytosol] + Fe2+ [extracellular space] → ADP [cytosol] + Fe2+ [cytosol] + H+ [cytosol] + Phosphate [cytosol] | several | - | WP_012685566.1 or WP_015893351.1 or WP_015893352.1 or (WP_015893350.1 and WP_015893352.1) or (WP_012684093.1 and WP_012684094.1 and WP_012684095.1) | -
Ferric iron uptake, plasma membrane | Fe3+ [extracellular space] → Fe3+ [cytosol] | several | - | WP_015893899.1 and WP_015893900.1 and WP_041749726.1 | -
Iron  III  dicitrate transport via ABC system | ATP [cytosol] + H2O [cytosol] + 2 Citrate [extracellular space] + Fe3+ [extracellular space] → ADP [cytosol] + 2 Citrate [cytosol] + Fe3+ [cytosol] + H+ [cytosol] + Phosphate [cytosol] | several | - | WP_015893459.1 and WP_015893460.1 and WP_015893473.1 | -
D-fructose transport via PEP:Pyr PTS | Phosphoenolpyruvate [cytosol] + D-Fructose [extracellular space] → D-Fructose 1-phosphate [cytosol] + Pyruvate [cytosol] | several | - | WP_015894001.1 or (WP_015891454.1 and WP_015893798.1 and WP_015894001.1) | -
Fumarate reversible transport via symport | Fumarate [extracellular space] + H+ [extracellular space] ⇌ Fumarate [cytosol] + H+ [cytosol] | several | - | WP_012684993.1 | -
D-galactose transport via ABC system | ATP [cytosol] + H2O [cytosol] + D-Galactose [extracellular space] → ADP [cytosol] + D-Galactose [cytosol] + H+ [cytosol] + Phosphate [cytosol] | several | 3.6.3.17 | WP_012684421.1 | -
D galactose transport in via proton symport | D-Galactose [extracellular space] + H+ [extracellular space] → D-Galactose [cytosol] + H+ [cytosol] | several | - | WP_015891082.1 | -
Galactitol transport via PEP:Pyr PTS | Phosphoenolpyruvate [cytosol] + Galactitol [extracellular space] → Galactitol 1-phosphate [cytosol] + Pyruvate [cytosol] | several | - | - | -
D-galacturonate transport via proton symport, reversible | D-Galacturonate [extracellular space] + H+ [extracellular space] ⇌ D-Galacturonate [cytosol] + H+ [cytosol] | several | - | WP_015891420.1 | -
D-glucosamine transport via PEP:Pyr PTS | Phosphoenolpyruvate [cytosol] + D-Glucosamine [extracellular space] → D-Glucosamine 6-phosphate [cytosol] + Pyruvate [cytosol] | several | - | WP_012683819.1 and WP_015891454.1 and WP_015893798.1 | -
D-glucose transport via ABC system | ATP [cytosol] + H2O [cytosol] + D-Glucose [extracellular space] → ADP [cytosol] + D-Glucose [cytosol] + H+ [cytosol] + Phosphate [cytosol] | several | 3.6.3.17 | WP_015891049.1 and WP_015891050.1 and WP_041749724.1 | -
D gluconate transport via proton symport | H+ [extracellular space] + D Gluconate [extracellular space] → H+ [cytosol] + D Gluconate [cytosol] | several | - | - | -
D-glucose transport via PEP:Pyr PTS | Phosphoenolpyruvate [cytosol] + D-Glucose [extracellular space] → D-Glucose 6-phosphate [cytosol] + Pyruvate [cytosol] | several | - | WP_012683822.1 or (WP_012683822.1 and WP_015891454.1 and WP_015893798.1) | -
D-glucuronate transport via proton symport, reversible | D-Glucuronate [extracellular space] + H+ [extracellular space] ⇌ D-Glucuronate [cytosol] + H+ [cytosol] | several | - | WP_015891420.1 | -
L-glutamine transport via ABC system | ATP [cytosol] + H2O [cytosol] + L-Glutamine [extracellular space] → ADP [cytosol] + L-Glutamine [cytosol] + H+ [cytosol] + Phosphate [cytosol] | several | 3.6.3.21 | (WP_015892558.1 and WP_015892559.1 and WP_015892560.1) or (WP_015893956.1 and WP_015893960.1 and WP_015893961.1) or (WP_012684944.1 and WP_012684945.1 and WP_012684946.1 and WP_012684947.1) | -
L-glutamate transport via ABC system | ATP [cytosol] + H2O [cytosol] + L-Glutamate [extracellular space] → ADP [cytosol] + L-Glutamate [cytosol] + H+ [cytosol] + Phosphate [cytosol] | several | 3.6.3.21 | WP_015893962.1 and WP_041749684.1 | -
L glutamate transport via proton symport  reversible | L-Glutamate [extracellular space] + H+ [extracellular space] ⇌ L-Glutamate [cytosol] + H+ [cytosol] | several | - | WP_012685250.1 or WP_015892228.1 | -
Na+/glutamate symport | L-Glutamate [extracellular space] + Sodium [extracellular space] → L-Glutamate [cytosol] + Sodium [cytosol] | several | - | WP_012684554.1 or WP_012685250.1 | -
Glycerol 3 phosphate transport in via proton symport | Glycerol 3-phosphate [extracellular space] + H+ [extracellular space] → Glycerol 3-phosphate [cytosol] + H+ [cytosol] | several | - | WP_012684042.1 | -
Glycine betaine transport via ABC system | ATP [cytosol] + H2O [cytosol] + Glycine betaine [extracellular space] → ADP [cytosol] + Glycine betaine [cytosol] + H+ [cytosol] + Phosphate [cytosol] | several | - | WP_015893299.1 and WP_015893300.1 and WP_015893301.1 | -
Glycine betaine transport via proton symport, reversible | Glycine betaine [extracellular space] + H+ [extracellular space] ⇌ Glycine betaine [cytosol] + H+ [cytosol] | several | - | WP_012685039.1 | -
Sn-Glycerol 3-phosphate transport via ABC system | ATP [cytosol] + H2O [cytosol] + Glycerol 3-phosphate [extracellular space] → ADP [cytosol] + Glycerol 3-phosphate [cytosol] + H+ [cytosol] + Phosphate [cytosol] | several | 3.6.3.20 | (WP_015893723.1 and WP_015893725.1 and WP_041749329.1) or (WP_012685274.1 and WP_015893724.1 and WP_015893725.1 and WP_015893726.1) | -
Glycerol-3-phosphate : phosphate antiporter | Phosphate [cytosol] + Glycerol 3-phosphate [extracellular space] → Glycerol 3-phosphate [cytosol] + Phosphate [extracellular space] | several | - | WP_012684042.1 | -
Hexadecanoate transport via proton symport | H+ [periplasm] + Hexadecanoate (n-C16:0) [periplasm] → H+ [cytosol] + Hexadecanoate (n-C16:0) [cytosol] | several | - | WP_012684611.1 | -
Hexanesulfonate transport via ABC system | ATP [cytosol] + H2O [cytosol] + Hexanesulfonate [extracellular space] → ADP [cytosol] + H+ [cytosol] + Phosphate [cytosol] + Hexanesulfonate [cytosol] | several | - | - | -
L histidine reversible transport via proton symport | H+ [extracellular space] + L-Histidine [extracellular space] ⇌ H+ [cytosol] + L-Histidine [cytosol] | several | - | WP_015891316.1 | -
Hydroquinone transport inout via proton symport | H+ [extracellular space] + Hydroquinone [extracellular space] ⇌ H+ [cytosol] + Hydroquinone [cytosol] | several | - | - | -
Indoleacetaldehyde transport  extracellular | Indole 3 acetaldehyde [cytosol] ⇌ Indole 3 acetaldehyde [extracellular space] | several | - | - | -
L isoleucine reversible transport via proton symport | H+ [extracellular space] + L-Isoleucine [extracellular space] ⇌ H+ [cytosol] + L-Isoleucine [cytosol] | several | - | WP_012684660.1 or WP_015893439.1 | -
Potassium ABC transporter | ATP [cytosol] + H2O [cytosol] + Potassium [extracellular space] → ADP [cytosol] + H+ [cytosol] + Potassium [cytosol] + Phosphate [cytosol] | several | 3.6.3.12 | WP_012684132.1 and WP_012684133.1 and WP_012684134.1 | -
Potassium transport via uniport (facilitated diffusion) | Potassium [extracellular space] → Potassium [cytosol] | several | - | WP_015892513.1 | -
Lactose transport via ABC system (import) | ATP [cytosol] + H2O [cytosol] + Lactose [extracellular space] → ADP [cytosol] + H+ [cytosol] + Lactose [cytosol] + Phosphate [cytosol] | several | - | (WP_015891110.1 and WP_041749730.1 and WP_081437287.1) or (WP_015892947.1 and WP_015893725.1 and WP_015893893.1) | -
L leucine reversible transport via proton symport | H+ [extracellular space] + L-Leucine [extracellular space] ⇌ H+ [cytosol] + L-Leucine [cytosol] | several | - | WP_012684660.1 or WP_015893439.1 | -
L LACt3 | L-Lactate [cytosol] + H+ [extracellular space] → H+ [cytosol] + L-Lactate [extracellular space] | several | - | WP_012685445.1 | -
L lysine transport out via proton antiport reversible | L-Lysine [cytosol] + H+ [extracellular space] → H+ [cytosol] + L-Lysine [extracellular space] | several | - | WP_012685301.1 or WP_015893143.1 | -
L malate reversible transport via proton symport | H+ [extracellular space] + L-Malate [extracellular space] ⇌ H+ [cytosol] + L-Malate [cytosol] | several | - | WP_012684993.1 | -
Malate transport via diffusion (periplasm to cytosol) | H+ [periplasm] + L-Malate [periplasm] ⇌ H+ [cytosol] + L-Malate [cytosol] | several | - | - | -
MALTHPabc | ATP [cytosol] + H2O [cytosol] + Maltoheptaose [extracellular space] → ADP [cytosol] + H+ [cytosol] + Maltoheptaose [cytosol] + Phosphate [cytosol] | several | - | WP_015891049.1 and WP_015891050.1 and WP_041749724.1 | -
L-methionine transport via ABC system | ATP [cytosol] + H2O [cytosol] + L-Methionine [extracellular space] → ADP [cytosol] + H+ [cytosol] + L-Methionine [cytosol] + Phosphate [cytosol] | several | - | (WP_012684208.1 and WP_012684209.1 and WP_012684210.1) or (WP_012684209.1 and WP_015893854.1 and WP_015893855.1) | -
L methionine S oxide transport via ABC system | ATP [cytosol] + H2O [cytosol] + L Methionine S oxide [extracellular space] → ADP [cytosol] + H+ [cytosol] + Phosphate [cytosol] + L Methionine S oxide [cytosol] | several | - | WP_012684208.1 and WP_012684209.1 and WP_012684210.1 | -
Magnesium transport via ABC system | ATP [cytosol] + H2O [cytosol] + Magnesium [extracellular space] → ADP [cytosol] + H+ [cytosol] + Magnesium [cytosol] + Phosphate [cytosol] | several | 3.6.3.2 | WP_012684347.1 | -
Magnesium transport in/out via permease (no H+) | Magnesium [extracellular space] → Magnesium [cytosol] | several | - | WP_015893068.1 | -
Manganese transport via ABC system | ATP [cytosol] + H2O [cytosol] + Mn2+ [extracellular space] → ADP [cytosol] + H+ [cytosol] + Mn2+ [cytosol] + Phosphate [cytosol] | several | 3.6.3.35 | WP_012683899.1 and WP_012683900.1 | -
Mannitol transport via PEP:Pyr PTS | Phosphoenolpyruvate [cytosol] + D-Mannitol [extracellular space] → D-Mannitol 1-phosphate [cytosol] + Pyruvate [cytosol] | several | - | (WP_012683820.1 and WP_015893486.1 and WP_015893802.1) or (WP_015891454.1 and WP_015893798.1 and WP_015893802.1) | -
Molybdate transport via ABC system | ATP [cytosol] + H2O [cytosol] + Molybdate [extracellular space] → ADP [cytosol] + H+ [cytosol] + Molybdate [cytosol] + Phosphate [cytosol] | several | 3.6.3.29 | WP_012685986.1 and WP_012685987.1 and WP_041749829.1 | -
Sodium proton antiporter (H:NA is 2) | Sodium [cytosol] + 2 H+ [extracellular space] → 2 H+ [cytosol] + Sodium [extracellular space] | several | - | WP_012684164.1 and WP_015893467.1 | -
Ammonia ireversible transport (periplasm) | H+ [periplasm] + Ammonium [periplasm] → H+ [cytosol] + Ammonium [cytosol] | several | - | WP_012684639.1 | -
Nickel transport via ABC system | ATP [cytosol] + H2O [cytosol] + Nickel [extracellular space] → ADP [cytosol] + H+ [cytosol] + Nickel [cytosol] + Phosphate [cytosol] | several | 3.6.3.24 | WP_015890946.1 and WP_015891122.1 and WP_015891123.1 and WP_015891124.1 and WP_015891154.1 | -
Nitrite transport out via proton antiport | Nitrite [cytosol] + H+ [extracellular space] → H+ [cytosol] + Nitrite [extracellular space] | several | - | WP_015892961.1 | -
O-antigen unit (O5) translocase | H+ [periplasm] + Undecaprenyl diphosphate galactose-rhamnose-mannose-abequose-acetyl [cytosol] → H+ [cytosol] + Undecaprenyl diphosphate galactose-rhamnose-mannose-abequose-acetyl [periplasm] | several | - | - | -
O-antigen unit (O5) translocase | Undecaprenyl diphosphate galactose-rhamnose-mannose-abequose-acetyl [periplasm] → Undecaprenyl diphosphate galactose-rhamnose-mannose-abequose-acetyl [extracellular space] | several | - | - | -
PACt2r | H+ [extracellular space] + Phenylacetic acid [extracellular space] ⇌ H+ [cytosol] + Phenylacetic acid [cytosol] | several | - | - | -
Pdima translocase | Phthiocerol dimycocerosate A (Mtb) [cytosol] → Phthiocerol dimycocerosate A (Mtb) [extracellular space] | several | - | - | -
Phosphate transport via ABC system | ATP [cytosol] + H2O [cytosol] + Phosphate [extracellular space] → ADP [cytosol] + H+ [cytosol] + 2 Phosphate [cytosol] | several | 3.6.3.27 | WP_012684227.1 or (WP_012684221.1 and WP_012684222.1 and WP_012684223.1 and WP_012684224.1 and WP_012684227.1) | -
Phosphate transport in/out via three Na+ symporter | 3 Sodium [extracellular space] + Phosphate [extracellular space] → 3 Sodium [cytosol] + Phosphate [cytosol] | several | - | WP_012685749.1 | -
O Phospho L serine transport in via proton symport | H+ [extracellular space] + O-Phospho-L-serine [extracellular space] ⇌ H+ [cytosol] + O-Phospho-L-serine [cytosol] | several | - | - | -
Putrescine transport via ABC system | ATP [cytosol] + H2O [cytosol] + Putrescine [extracellular space] → ADP [cytosol] + H+ [cytosol] + Phosphate [cytosol] + Putrescine [cytosol] | several | 3.6.3.31 | WP_015892665.1 and WP_015892666.1 and WP_015892668.1 and WP_015893850.1 | -
Raffinose transport in via proton symport | H+ [extracellular space] + Raffinose [extracellular space] → H+ [cytosol] + Raffinose [cytosol] | several | - | - | -
D-ribose transport via ABC system | ATP [cytosol] + H2O [cytosol] + D-Ribose [extracellular space] → ADP [cytosol] + H+ [cytosol] + Phosphate [cytosol] + D-Ribose [cytosol] | several | 3.6.3.17 | WP_015891049.1 and WP_015891050.1 and WP_041749724.1 | -
Riboflavin transport in via proton symport | H+ [extracellular space] + Riboflavin [extracellular space] → H+ [cytosol] + Riboflavin [cytosol] | several | - | WP_012684787.1 | -
Salicin transport via PEP:Pyr PTS | Phosphoenolpyruvate [cytosol] + Salicin [extracellular space] → Pyruvate [cytosol] + Salicin 6-phosphate [cytosol] | several | - | - | -
L serine reversible transport via proton symport | H+ [extracellular space] + L-Serine [extracellular space] ⇌ H+ [cytosol] + L-Serine [cytosol] | several | - | WP_012684055.1 or WP_041749305.1 | -
Sulfate transport in via proton symport | H+ [extracellular space] + Sulfate [extracellular space] → H+ [cytosol] + Sulfate [cytosol] | several | - | WP_015892322.1 | -
Spermidine transport via ABC system | ATP [cytosol] + H2O [cytosol] + Spermidine [extracellular space] → ADP [cytosol] + H+ [cytosol] + Phosphate [cytosol] + Spermidine [cytosol] | several | 3.6.3.31 | WP_015892665.1 and WP_015892666.1 and WP_015892668.1 and WP_015893850.1 | -
Sulfur diffusion | Sulfur [extracellular space] ⇌ Sulfur [cytosol] | several | - | none (spontaneous) | -
Tartrate/succinate antiporter | Succinate [cytosol] + L-tartrate [extracellular space] ⇌ L-tartrate [cytosol] + Succinate [extracellular space] | several | - | - | -
Thiamine transport via ABC system | ATP [cytosol] + H2O [cytosol] + Thiamin [extracellular space] → ADP [cytosol] + H+ [cytosol] + Phosphate [cytosol] + Thiamin [cytosol] | several | - | - | -
Thymidine transport in via proton symport | H+ [extracellular space] + Thymidine [extracellular space] → H+ [cytosol] + Thymidine [cytosol] | several | - | WP_012683813.1 | -
L threonine reversible transport via proton symport | H+ [extracellular space] + L-Threonine [extracellular space] ⇌ H+ [cytosol] + L-Threonine [cytosol] | several | - | WP_012683890.1 | -
Trehalose  transport via ABC system | ATP [cytosol] + H2O [cytosol] + Trehalose [extracellular space] → ADP [cytosol] + H+ [cytosol] + Phosphate [cytosol] + Trehalose [cytosol] | several | - | WP_015891049.1 and WP_015891050.1 and WP_041749724.1 | -
Uracil transport in via proton symport | H+ [extracellular space] + Uracil [extracellular space] → H+ [cytosol] + Uracil [cytosol] | several | - | WP_015892038.1 | -
Urate permease | H+ [extracellular space] + Urate [extracellular space] ⇌ H+ [cytosol] + Urate [cytosol] | several | - | WP_015892652.1 | -
L valine reversible transport via proton symport | H+ [extracellular space] + L-Valine [extracellular space] ⇌ H+ [cytosol] + L-Valine [cytosol] | several | - | WP_012684660.1 or WP_015893439.1 | -
Xanthine transport in via proton symport | H+ [extracellular space] + Xanthine [extracellular space] → H+ [cytosol] + Xanthine [cytosol] | several | - | WP_015892652.1 | -
Calcium efflux  via ABC system | ATP [cytosol] + Calcium [cytosol] + H2O [cytosol] → ADP [cytosol] + H+ [cytosol] + Phosphate [cytosol] + Calcium [extracellular space] | several | 3.6.3, 3.6.3.8 | WP_012684145.1 | -
Calcium transport inout via proton antiporter | Calcium [cytosol] + H+ [extracellular space] ⇌ H+ [cytosol] + Calcium [extracellular space] | several | - | WP_041749828.1 | -
Citrate transport in via Ca complex | Calcium [extracellular space] + Citrate [extracellular space] + H+ [extracellular space] → Calcium [cytosol] + Citrate [cytosol] + H+ [cytosol] | several | - | WP_015892529.1 | -
Cobalt transport via ABC system | ATP [cytosol] + H2O [cytosol] + Co2+ [extracellular space] → ADP [cytosol] + Co2+ [cytosol] + H+ [cytosol] + Phosphate [cytosol] | several | - | WP_012684001.1 and WP_012684002.1 and EL268_RS01670 | -
Cobalt (Co+2) transport via diffusion (extracellular to cytoplasm) | Co2+ [cytosol] ⇌ Co2+ [extracellular space] | several | - | WP_015893068.1 | -
Zinc transport out via antiport | Zinc [cytosol] + H+ [extracellular space] + Potassium [extracellular space] → H+ [cytosol] + Potassium [cytosol] + Zinc [extracellular space] | several | - | WP_012685819.1 | -
Zinc transport via ABC system | ATP [cytosol] + H2O [cytosol] + Zinc [extracellular space] → ADP [cytosol] + H+ [cytosol] + Phosphate [cytosol] + Zinc [cytosol] | several | 3.6.3.5 | WP_012683899.1 and WP_012683900.1 | -